A KEGG organism pathway
Organism: Escherichia coli clone D i2 (Prokaryotes > Bacteria > Enterobacteria > Escherichia)
Genes are placed on KEGG's reference pathway by orthology. The organism may not use every step.

## Reactions
Acetaldehyde => Acetyl-CoA. Acetaldehyde + CoA + NAD+ <=> Acetyl-CoA + NADH + H+ (R00228, EC 1.2.1.10). Catalysed by acetaldehyde dehydrogenase / alcohol dehydrogenase: adhE (i02_1537).
Phenol => 4-Hydroxybenzoate. 4-Hydroxybenzoate <=> Phenol + CO2 (R01238, EC 4.1.1.61). Catalysed by flavin prenyltransferase: ubiX (i02_2652).
1-Hydroxymethylnaphthalene => 1-Naphthaldehyde. 1-Hydroxymethylnaphthalene + NAD+ <=> 1-Naphthaldehyde + NADH + H+ (R06917, EC 1.1.1.1). Catalysed by S-(hydroxymethyl)glutathione dehydrogenase / alcohol dehydrogenase: adhC (i02_0447); acetaldehyde dehydrogenase / alcohol dehydrogenase: adhE; alcohol dehydrogenase, propanol-preferring: adhP (i02_1734); alcohol dehydrogenase: yiaY (i02_4075).
(2-Naphthyl)methanol => 2-Naphthaldehyde. (2-Naphthyl)methanol + NAD+ <=> 2-Naphthaldehyde + NADH + H+ (R06927, EC 1.1.1.1). Catalysed by S-(hydroxymethyl)glutathione dehydrogenase / alcohol dehydrogenase: adhC; acetaldehyde dehydrogenase / alcohol dehydrogenase: adhE; alcohol dehydrogenase, propanol-preferring: adhP; alcohol dehydrogenase: yiaY.

The pathway described above: Degradation of aromatic compounds - Escherichia coli clone D i2
KEGG pathway eld01220
Class: Pathway map

Microorganisms are known to be capable of degrading diverse chemical substances including man-made chemicals in the environment that are mostly aromatic compounds. This diagram illustrates combination patterns of reaction modules for biodegradation of aromatic compounds, consisting of three main types of ring dihydroxylation modules, followed by meta- or ortho-cleavage modules, together with an optional preprocessing module for converting methyl group to carboxyl group on the aromatic ring.
